8-amino-7-oxononanoate biosynthesis IV in an organism or community that the file does not name
Subsystem of agita_genomic (mishakula-group/Dechloromonas_agitata_GSM), a genome-scale metabolic model of an organism or community that the file does not name. It holds 40 reactions and 9 genes.

1. (3R)-3-Hydroxybutanoyl-[acyl-carrier-protein] hydro-lyase, EC 4.2.1.59, 4.2.1.58, 4.2.1.60, 4.2.1.61
   (R)-3-Hydroxybutanoyl-[acyl-carrier protein]-c0 => H2O-c0 + But-2-enoyl-[acyl-carrier protein]-c0  (cytosol)
   Genes: NZ_KI912532_1_2838980_2838549

2. Butyryl-[acyl-carrier protein]:malonyl-CoA C-acyltransferase(decarboxylating, oxoacyl- and enoyl-reducing), EC 1.3.1.9
   H+-c0 + NADH-c0 + But-2-enoyl-[acyl-carrier protein]-c0 => NAD-c0 + Butyryl-ACP  (cytosol)
   Genes: NZ_KI912532_1_1936474_1935722 or NZ_KI912532_1_2278586_2280244 or NZ_KI912532_1_2784610_2785392 or NZ_KI912532_1_3248902_3250452 or NZ_KI912532_1_615450_613840

3. enoyl-[acyl-carrier-protein] reductase (NADH) (n-C12:1), EC 1.3.1.9
   H+-c0 + NADH-c0 + trans-3-cis-5-dodecenoyl-[acyl-carrier protein]-c0 <=> NAD-c0 + cis-dodec-5-enoyl-[acyl-carrier protein]  (cytosol)
   Genes: NZ_KI912532_1_1936474_1935722 or NZ_KI912532_1_2784610_2785392

4. enoyl-[acyl-carrier-protein] reductase (NADH) (n-C14:1), EC 1.3.1.9
   H+-c0 + NADH-c0 + trans-3-cis-7-myristoleoyl-[acyl-carrier protein]-c0 <=> NAD-c0 + Tetradecenoyl-ACP  (cytosol)
   Genes: NZ_KI912532_1_1936474_1935722 or NZ_KI912532_1_2784610_2785392

5. enoyl-[acyl-carrier-protein] reductase (NADH) (n-C16:1), EC 1.3.1.9
   H+-c0 + NADH-c0 + trans-3-cis-9-palmitoleoyl-[acyl-carrier protein]-c0 <=> NAD-c0 + Hexadecenoyl-ACP  (cytosol)
   Genes: NZ_KI912532_1_1936474_1935722 or NZ_KI912532_1_2784610_2785392

6. enoyl-[acyl-carrier-protein] reductase (NADH) (n-C18:1), EC 1.3.1.9
   H+-c0 + NADH-c0 + trans-3-cis-11-vacceoyl-[acyl-carrier protein]-c0 <=> NAD-c0 + Octadecenoyl-ACP  (cytosol)
   Genes: NZ_KI912532_1_1936474_1935722 or NZ_KI912532_1_2784610_2785392

7. 3-hydroxyacyl-[acyl-carrier-protein] dehydratase (n-C4:0), EC 4.2.1.59, 4.2.1.58, 4.2.1.60, 4.2.1.61
   (R)-3-Hydroxyacyl-[acyl-carrier protein]-c0 <=> H2O-c0 + But-2-enoyl-[acyl-carrier protein]-c0  (cytosol)
   Genes: NZ_KI912532_1_2838980_2838549

8. (3R)-3-Hydroxybutanoyl-[acyl-carrier-protein] hydro-lyase, EC 2.3.1.86
   D-3-Hydroxyhexanoyl-[acp]-c0 <=> H2O-c0 + (2E)-Hexenoyl-[acp]-c0  (cytosol)
   Genes: NZ_KI912532_1_2278586_2280244 or NZ_KI912532_1_2838980_2838549 or NZ_KI912532_1_3248902_3250452 or NZ_KI912532_1_615450_613840

9. (3R)-3-Hydroxypalmitoyl-[acyl-carrier-protein] hydro-lyase, EC 2.3.1.86
   R-3-hydroxypalmitoyl-acyl-carrierprotein--c0 <=> H2O-c0 + (2E)-Hexadecenoyl-[acp]-c0  (cytosol)
   Genes: NZ_KI912532_1_2278586_2280244 or NZ_KI912532_1_2838980_2838549 or NZ_KI912532_1_3248902_3250452 or NZ_KI912532_1_615450_613840

10. (3R)-3-Hydroxybutanoyl-[acyl-carrier-protein] hydro-lyase, EC 2.3.1.86
   (R)-3-Hydroxydecanoyl-[acyl-carrier protein]-c0 <=> H2O-c0 + (2E)-Decenoyl-[acp]-c0  (cytosol)
   Genes: NZ_KI912532_1_2278586_2280244 or NZ_KI912532_1_2838980_2838549 or NZ_KI912532_1_3248902_3250452 or NZ_KI912532_1_615450_613840

11. (3R)-3-Hydroxypalmitoyl-[acyl-carrier-protein] hydro-lyase, EC 2.3.1.86
   (R)-3-Hydroxytetradecanoyl-[acyl-carrier-protein]-c0 <=> H2O-c0 + (2E)-Tetradecenoyl-[acp]-c0  (cytosol)
   Genes: NZ_KI912532_1_2278586_2280244 or NZ_KI912532_1_2838980_2838549 or NZ_KI912532_1_3248902_3250452 or NZ_KI912532_1_615450_613840

12. (3R)-3-Hydroxypalmitoyl-[acyl-carrier protein] hydro-lyase, EC 4.2.1.59, 4.2.1.58, 4.2.1.60, 4.2.1.61
   R-3-hydroxypalmitoyl-acyl-carrierprotein--c0 <=> H2O-c0 + 2-Hexadecenoyl-[acyl-carrier protein]  (cytosol)
   Genes: NZ_KI912532_1_2838980_2838549

13. Tetradecanoyl-[acyl-carrier protein]:malonyl-CoA C-acyltransferase(decarboxylating, oxoacyl- and enoyl-reducing), EC 1.3.1.9
   H+-c0 + NADH-c0 + (2E)-Tetradecenoyl-[acp]-c0 => NAD-c0 + Myristoyl-ACP  (cytosol)
   Genes: NZ_KI912532_1_1936474_1935722 or NZ_KI912532_1_2278586_2280244 or NZ_KI912532_1_2784610_2785392 or NZ_KI912532_1_3248902_3250452 or NZ_KI912532_1_615450_613840

14. Decanoyl-[acyl-carrier protein]:malonyl-CoA C-acyltransferase(decarboxylating, oxoacyl- and enoyl-reducing), EC 1.3.1.9
   H+-c0 + NADH-c0 + (2E)-Decenoyl-[acp]-c0 => NAD-c0 + Decanoyl-ACP  (cytosol)
   Genes: NZ_KI912532_1_1936474_1935722 or NZ_KI912532_1_2278586_2280244 or NZ_KI912532_1_2784610_2785392 or NZ_KI912532_1_3248902_3250452 or NZ_KI912532_1_615450_613840

15. Hexadecanoyl-[acyl-carrier protein]:malonyl-CoA C-acyltransferase(decarboxylating, oxoacyl- and enoyl-reducing), EC 1.3.1.9
   H+-c0 + NADH-c0 + (2E)-Hexadecenoyl-[acp]-c0 => NAD-c0 + hexadecanoyl-acp  (cytosol)
   Genes: NZ_KI912532_1_1936474_1935722 or NZ_KI912532_1_2278586_2280244 or NZ_KI912532_1_2784610_2785392 or NZ_KI912532_1_3248902_3250452 or NZ_KI912532_1_615450_613840

16. trans hexadecenoyl-[acp] reductase, EC 1.3.1.9
   H+-c0 + NADH-c0 + (2E)-Hexadecenoyl-[acp]-c0 => NAD-c0 + Palmitoyl-ACP  (cytosol)
   Genes: NZ_KI912532_1_1936474_1935722 or NZ_KI912532_1_2784610_2785392 Closed in the default model.

17. Hexanoyl-[acyl-carrier protein]:malonyl-CoA C-acyltransferase(decarboxylating, oxoacyl- and enoyl-reducing), EC 1.3.1.9
   H+-c0 + NADH-c0 + (2E)-Hexenoyl-[acp]-c0 => NAD-c0 + Hexanoyl-ACP  (cytosol)
   Genes: NZ_KI912532_1_1936474_1935722 or NZ_KI912532_1_2278586_2280244 or NZ_KI912532_1_2784610_2785392 or NZ_KI912532_1_3248902_3250452 or NZ_KI912532_1_615450_613840

18. (3R)-3-Hydroxybutanoyl-[acyl-carrier-protein] hydro-lyase, EC 2.3.1.86
   (R)-3-Hydroxyoctanoyl-[acyl-carrier protein]-c0 => H2O-c0 + (2E)-Octenoyl-[acp]-c0  (cytosol)
   Genes: NZ_KI912532_1_2278586_2280244 or NZ_KI912532_1_2838980_2838549 or NZ_KI912532_1_3248902_3250452 or NZ_KI912532_1_615450_613840

19. Octanoyl-[acyl-carrier protein]:malonyl-CoA C-acyltransferase(decarboxylating, oxoacyl- and enoyl-reducing), EC 1.3.1.9
   H+-c0 + NADH-c0 + (2E)-Octenoyl-[acp]-c0 => NAD-c0 + Octanoyl-ACP  (cytosol)
   Genes: NZ_KI912532_1_1936474_1935722 or NZ_KI912532_1_2278586_2280244 or NZ_KI912532_1_2784610_2785392 or NZ_KI912532_1_3248902_3250452 or NZ_KI912532_1_615450_613840

20. 6-Carboxyhexanoyl-CoA:L-alanine C-carboxyhexanoyltransferase (decarboxylating), EC 2.3.1.47
   H+-c0 + L-Alanine-c0 + Pimeloyl-CoA-c0 => CO2-c0 + CoA-c0 + 8-Amino-7-oxononanoate-c0  (cytosol)
   Genes: NZ_KI912532_1_2207186_2206092

21. Dodecanoyl-[acyl-carrier protein]:malonyl-CoA C-acyltransferase(decarboxylating, oxoacyl- and enoyl-reducing), EC 1.3.1.9
   H+-c0 + NADH-c0 + (2E)-Dodecenoyl-[acp]-c0 => NAD-c0 + Dodecanoyl-ACP  (cytosol)
   Genes: NZ_KI912532_1_1936474_1935722 or NZ_KI912532_1_2278586_2280244 or NZ_KI912532_1_2784610_2785392 or NZ_KI912532_1_3248902_3250452 or NZ_KI912532_1_615450_613840

22. (3R)-3-Hydroxypalmitoyl-[acyl-carrier-protein]:NADP+ oxidoreductase, EC 1.1.1.100
   NADP-c0 + R-3-hydroxypalmitoyl-acyl-carrierprotein--c0 <=> H+-c0 + NADPH-c0 + 3-oxohexadecanoyl-acp-c0  (cytosol)
   Genes: NZ_KI912532_1_1567951_1567211 or NZ_KI912532_1_2278586_2280244 or NZ_KI912532_1_2700445_2701182 or NZ_KI912532_1_3248902_3250452 or NZ_KI912532_1_615450_613840

23. (3R)-3-Hydroxyhexanoyl-[acyl-carrier-protein]:NADP+ oxidoreductase, EC 1.1.1.100
   NADP-c0 + D-3-Hydroxyhexanoyl-[acp]-c0 <=> H+-c0 + NADPH-c0 + 3-Oxohexanoyl-[acp]-c0  (cytosol)
   Genes: NZ_KI912532_1_1567951_1567211 or NZ_KI912532_1_2278586_2280244 or NZ_KI912532_1_2700445_2701182 or NZ_KI912532_1_3248902_3250452 or NZ_KI912532_1_615450_613840

24. (3R)-3-Hydroxydecanoyl-[acyl-carrier-protein]:NADP+ oxidoreductase, EC 1.1.1.100
   H+-c0 + NADPH-c0 + 3-oxodecanoyl-acp-c0 => NADP-c0 + (R)-3-Hydroxydecanoyl-[acyl-carrier protein]-c0  (cytosol)
   Genes: NZ_KI912532_1_1567951_1567211 or NZ_KI912532_1_2278586_2280244 or NZ_KI912532_1_2700445_2701182 or NZ_KI912532_1_3248902_3250452 or NZ_KI912532_1_615450_613840

25. (3R)-3-Hydroxybutanoyl-[acyl-carrier protein]:NADP+ oxidoreductase, EC 1.1.1.100
   NADP-c0 + (R)-3-Hydroxybutanoyl-[acyl-carrier protein]-c0 <=> H+-c0 + NADPH-c0 + Acetoacetyl-ACP-c0  (cytosol)
   Genes: NZ_KI912532_1_1567951_1567211 or NZ_KI912532_1_2278586_2280244 or NZ_KI912532_1_2700445_2701182 or NZ_KI912532_1_3248902_3250452 or NZ_KI912532_1_615450_613840

26. (3R)-3-Hydroxydodecanoyl-[acyl-carrier-protein]:NADP+ oxidoreductase, EC 1.1.1.100
   NADP-c0 + D-3-Hydroxydodecanoyl-[acp]-c0 <=> H+-c0 + NADPH-c0 + 3-oxododecanoyl-acp-c0  (cytosol)
   Genes: NZ_KI912532_1_1567951_1567211 or NZ_KI912532_1_2278586_2280244 or NZ_KI912532_1_2700445_2701182 or NZ_KI912532_1_3248902_3250452 or NZ_KI912532_1_615450_613840

27. (3R)-3-Hydroxyoctanoyl-[acyl-carrier-protein]:NADP+ oxidoreductase, EC 1.1.1.100
   NADP-c0 + (R)-3-Hydroxyoctanoyl-[acyl-carrier protein]-c0 <=> H+-c0 + NADPH-c0 + 3-oxooctanoyl-acp-c0  (cytosol)
   Genes: NZ_KI912532_1_1567951_1567211 or NZ_KI912532_1_2278586_2280244 or NZ_KI912532_1_2700445_2701182 or NZ_KI912532_1_3248902_3250452 or NZ_KI912532_1_615450_613840

28. (3R)-3-Hydroxytetradecanoyl-[acyl-carrier-protein]:NADP+ oxidoreductase, EC 1.1.1.100
   NADP-c0 + (R)-3-Hydroxytetradecanoyl-[acyl-carrier-protein]-c0 <=> H+-c0 + NADPH-c0 + 3-oxotetradecanoyl-acp-c0  (cytosol)
   Genes: NZ_KI912532_1_1567951_1567211 or NZ_KI912532_1_2278586_2280244 or NZ_KI912532_1_2700445_2701182 or NZ_KI912532_1_3248902_3250452 or NZ_KI912532_1_615450_613840

29. acyl-[acyl-carrier-protein]:NAD+ oxidoreductase, EC 1.3.1.9
   H+-c0 + NADH-c0 + trans-2,3-Dehydroacyl-[acyl-carrier protein] => NAD-c0 + Acyl-[acyl-carrier protein]  (cytosol)
   Genes: NZ_KI912532_1_1936474_1935722 or NZ_KI912532_1_2784610_2785392

30. rxn07579, EC 1.3.1.9
   H+-c0 + NADH-c0 + (2E)-Octadecenoyl-[acp]-c0 => NAD-c0 + Stearoyl-[acyl-carrier protein]  (cytosol)
   Genes: NZ_KI912532_1_1936474_1935722 or NZ_KI912532_1_2784610_2785392

31. 3-oxoacyl-[acyl-carrier-protein] reductase (n-C12:1), EC 1.1.1.100
   H+-c0 + NADPH-c0 + 3-oxo-cis-dodec-5-enoyl-[acyl-carrier protein]-c0 <=> NADP-c0 + (R)-3-hydroxy-cis-dodec-5-enoyl-[acyl-carrier protein]-c0  (cytosol)
   Genes: NZ_KI912532_1_1567951_1567211 or NZ_KI912532_1_2700445_2701182

32. 3-hydroxyacyl-[acyl-carrier-protein] dehydratase (n-C12:1), EC 4.2.1.59, 4.2.1.58, 4.2.1.60, 4.2.1.61
   (R)-3-hydroxy-cis-dodec-5-enoyl-[acyl-carrier protein]-c0 => H2O-c0 + trans-3-cis-5-dodecenoyl-[acyl-carrier protein]-c0  (cytosol)
   Genes: NZ_KI912532_1_2838980_2838549

33. 3-oxoacyl-[acyl-carrier-protein] reductase (n-C14:1), EC 1.1.1.100
   H+-c0 + NADPH-c0 + 3-oxo-cis-myristol-7-eoyl-[acyl-carrier protein]-c0 <=> NADP-c0 + (R)-3-hydroxy-cis-myristol-7-eoyl-[acyl-carrier protein]-c0  (cytosol)
   Genes: NZ_KI912532_1_1567951_1567211 or NZ_KI912532_1_2700445_2701182

34. 3-hydroxyacyl-[acyl-carrier-protein] dehydratase (n-C14:1), EC 4.2.1.59, 4.2.1.58, 4.2.1.60, 4.2.1.61
   (R)-3-hydroxy-cis-myristol-7-eoyl-[acyl-carrier protein]-c0 => H2O-c0 + trans-3-cis-7-myristoleoyl-[acyl-carrier protein]-c0  (cytosol)
   Genes: NZ_KI912532_1_2838980_2838549

35. 3-oxoacyl-[acyl-carrier-protein] reductase (n-C16:1), EC 1.1.1.100
   H+-c0 + NADPH-c0 + 3-oxo-cis-palm-9-eoyl-[acyl-carrier protein]-c0 <=> NADP-c0 + (R)-3-hydroxy-cis-palm-9-eoyl-[acyl-carrier protein]-c0  (cytosol)
   Genes: NZ_KI912532_1_1567951_1567211 or NZ_KI912532_1_2700445_2701182

36. 3-hydroxyacyl-[acyl-carrier-protein] dehydratase (n-C16:1), EC 4.2.1.59, 4.2.1.58, 4.2.1.60, 4.2.1.61
   (R)-3-hydroxy-cis-palm-9-eoyl-[acyl-carrier protein]-c0 => H2O-c0 + trans-3-cis-9-palmitoleoyl-[acyl-carrier protein]-c0  (cytosol)
   Genes: NZ_KI912532_1_2838980_2838549

37. 3-oxoacyl-[acyl-carrier-protein] reductase (n-C18:0), EC 1.1.1.100
   H+-c0 + NADPH-c0 + 3-Oxooctadecanoyl-[acyl-carrier protein]-c0 <=> NADP-c0 + R-3-Hydroxyoctadecanoyl-acyl-carrierprotein--c0  (cytosol)
   Genes: NZ_KI912532_1_1567951_1567211 or NZ_KI912532_1_2700445_2701182

38. 3-hydroxyacyl-[acyl-carrier-protein] dehydratase (n-C18:0), EC 4.2.1.59, 4.2.1.58, 4.2.1.60, 4.2.1.61
   R-3-Hydroxyoctadecanoyl-acyl-carrierprotein--c0 => H2O-c0 + trans-octadec-2-enoyl-[acyl-carrier protein]  (cytosol)
   Genes: NZ_KI912532_1_2838980_2838549

39. 3-oxoacyl-[acyl-carrier-protein] reductase (n-C18:1), EC 1.1.1.100
   H+-c0 + NADPH-c0 + 3-oxo-cis-vacc-11-enoyl-[acyl-carrier protein]-c0 <=> NADP-c0 + (R)-3-hydroxy-cis-vacc-11-enoyl-[acyl-carrier protein]-c0  (cytosol)
   Genes: NZ_KI912532_1_1567951_1567211 or NZ_KI912532_1_2700445_2701182

40. 3-hydroxyacyl-[acyl-carrier-protein] dehydratase (n-C18:1), EC 4.2.1.59, 4.2.1.58, 4.2.1.60, 4.2.1.61
   (R)-3-hydroxy-cis-vacc-11-enoyl-[acyl-carrier protein]-c0 => H2O-c0 + trans-3-cis-11-vacceoyl-[acyl-carrier protein]-c0  (cytosol)
   Genes: NZ_KI912532_1_2838980_2838549